AGORA2 Anaerotruncus sp G3 2012: Glyoxylate and dicarboxylate metabolism
Organism: Anaerotruncus sp G3 2012
4 reactions and 6 genes.

reaction | equation | compartment | EC | gene rule | PMID
Phosphoglycolate Phosphatase | 2-phosphonatoglycolate(3-) + H2O → glycolate + phosphate | cytosol | 3.1.3.18 | C814_RS06555 or C814_RS14960 | -
L(+)-tartrate dehydratase | L-tartrate → H2O + Oxaloacetate | cytosol | 4.2.1.32 | C814_RS06100 or C814_RS09500 | -
tartronate semialdehyde reductase irreversible | 2-Hydroxy-3-oxopropanoate + H+ + NADH → D-glycerate + NAD+ | cytosol | - | C814_RS19035 or C814_RS18275 | -
tartronate semialdehyde reductase, NADP | 2-Hydroxy-3-oxopropanoate + H+ + NADPH ⇌ D-glycerate + NADP+ | cytosol | 1.1.1.60 | C814_RS18275 or C814_RS19035 | -

Genes: C814_RS06555, C814_RS14960, C814_RS06100, C814_RS09500, C814_RS19035, C814_RS18275